A KEGG organism pathway
Organism: Candidatus Nitrosacidococcus tergens (Prokaryotes > Bacteria > other Gammaproteobacteria > Nitrosacidococcus)
Derived from the reference map by orthology, which does not show that the pathway is active here.
Only part of this genome's gene assignments is listed here.

Reaction sequence 1 (genes listed for only part of it)
(1) CO2 + D-Ribulose 1,5-bisphosphate => 3-Phospho-D-glycerate. D-Ribulose 1,5-bisphosphate + CO2 + H2O <=> 2 3-Phospho-D-glycerate (R00024, EC 4.1.1.39). Catalysed by ribulose-bisphosphate carboxylase large chain: cbbL (NSCAC_0587); ribulose-bisphosphate carboxylase small chain: cbbS (NSCAC_0588).
(2) 3-Phospho-D-glycerate <=> 3-Phospho-D-glyceroyl phosphate. ATP + 3-Phospho-D-glycerate <=> ADP + 3-Phospho-D-glyceroyl phosphate (R01512, EC 2.7.2.3). Catalysed by phosphoglycerate kinase: pgk (NSCAC_0211).
(3) 3-Phospho-D-glyceroyl phosphate <=> D-Glyceraldehyde 3-phosphate. D-Glyceraldehyde 3-phosphate + Orthophosphate + NAD+ <=> 3-Phospho-D-glyceroyl phosphate + NADH + H+ (R01061, EC 1.2.1.12). Catalysed by glyceraldehyde 3-phosphate dehydrogenase (phosphorylating): gap (NSCAC_0210).
(4) D-Glyceraldehyde 3-phosphate <=> Glycerone phosphate (R01015, EC 5.3.1.1). Catalysed by triosephosphate isomerase (TIM): tpiA (NSCAC_0233).
(5) D-Glyceraldehyde 3-phosphate + Glycerone phosphate <=> D-Fructose 1,6-bisphosphate. D-Fructose 1,6-bisphosphate <=> Glycerone phosphate + D-Glyceraldehyde 3-phosphate (R01068, EC 4.1.2.13). Catalysed by fructose-bisphosphate aldolase, class II: fba (NSCAC_0213).
(6) D-Fructose 1,6-bisphosphate => D-Fructose 6-phosphate. D-Fructose 1,6-bisphosphate + H2O <=> D-Fructose 6-phosphate + Orthophosphate (R00762, EC 3.1.3.11). Catalysed by fructose-1,6-bisphosphatase I: fbp (NSCAC_0004).
(7) D-Fructose 6-phosphate + D-Glyceraldehyde 3-phosphate <=> D-Erythrose 4-phosphate + D-Xylulose 5-phosphate (R01067, EC 2.2.1.1). Catalysed by transketolase: tktA (NSCAC_0209).
(8) D-Erythrose 4-phosphate + Glycerone phosphate => Sedoheptulose 1,7-bisphosphate. Sedoheptulose 1,7-bisphosphate <=> Glycerone phosphate + D-Erythrose 4-phosphate (R01829, EC 4.1.2.13). Catalysed by fructose-bisphosphate aldolase, class II: fba.
(9) From the product of step 7: D-Erythrose 4-phosphate + D-Fructose 6-phosphate <=> Sedoheptulose 7-phosphate + D-Glyceraldehyde 3-phosphate. Sedoheptulose 7-phosphate + D-Glyceraldehyde 3-phosphate <=> D-Erythrose 4-phosphate + D-Fructose 6-phosphate (R08575, EC 2.2.1.2). Catalysed by transaldolase: tal (NSCAC_0980).
(10) From the product of step 8: Sedoheptulose 1,7-bisphosphate => Sedoheptulose 7-phosphate. Reaction R01845.
(11) Sedoheptulose 7-phosphate + D-Glyceraldehyde 3-phosphate <=> D-Ribose 5-phosphate + D-Xylulose 5-phosphate (R01641, EC 2.2.1.1). Catalysed by transketolase: tktA.
(12) D-Ribose 5-phosphate <=> D-Ribulose 5-phosphate (R01056, EC 5.3.1.6). Catalysed by ribose 5-phosphate isomerase A: rpiA (NSCAC_1520).
(13) From the product of step 11: D-Xylulose 5-phosphate <=> D-Ribulose 5-phosphate. D-Ribulose 5-phosphate <=> D-Xylulose 5-phosphate (R01529, EC 5.1.3.1). Catalysed by ribulose-phosphate 3-epimerase: rpe (NSCAC_1267).
(14) D-Ribulose 5-phosphate => D-Ribulose 1,5-bisphosphate. ATP + D-Ribulose 5-phosphate <=> ADP + D-Ribulose 1,5-bisphosphate (R01523, EC 2.7.1.19). Catalysed by phosphoribulokinase: prkB (NSCAC_0197).

Reaction sequence 2
(1) beta-D-Glucose 6-phosphate => D-Glucono-1,5-lactone 6-phosphate. beta-D-Glucose 6-phosphate + NADP+ <=> D-Glucono-1,5-lactone 6-phosphate + NADPH + H+ (R02736, EC 1.1.1.363, 1.1.1.49). Catalysed by glucose-6-phosphate 1-dehydrogenase: zwf (NSCAC_1177). Alternatively: beta-D-Glucose 6-phosphate + NAD+ <=> D-Glucono-1,5-lactone 6-phosphate + NADH + H+ (R10907, EC 1.1.1.363). Catalysed by glucose-6-phosphate 1-dehydrogenase: zwf.
(2) D-Glucono-1,5-lactone 6-phosphate => 6-Phospho-D-gluconate. D-Glucono-1,5-lactone 6-phosphate + H2O <=> 6-Phospho-D-gluconate (R02035, EC 3.1.1.31). Catalysed by 6-phosphogluconolactonase: pgl (NSCAC_0942).
(3) 6-Phospho-D-gluconate => D-Ribulose 5-phosphate. 6-Phospho-D-gluconate + NADP+ <=> D-Ribulose 5-phosphate + CO2 + NADPH + H+ (R01528, EC 1.1.1.44). Catalysed by 6-phosphogluconate dehydrogenase: gnd (NSCAC_1176). Alternatively: 6-Phospho-D-gluconate + NAD+ <=> D-Ribulose 5-phosphate + CO2 + NADH + H+ (R10221, EC 1.1.1.343). Catalysed by 6-phosphogluconate dehydrogenase: gnd.
(4) D-Ribulose 5-phosphate <=> D-Xylulose 5-phosphate. Reaction R01529 (rpe), as in step 13 of reaction sequence 1.
(5) From the product of step 3: D-Ribulose 5-phosphate <=> D-Ribose 5-phosphate. Reaction R01056 (rpiA), as in step 12 of reaction sequence 1.
(6) D-Ribose 5-phosphate + D-Xylulose 5-phosphate <=> Sedoheptulose 7-phosphate + D-Glyceraldehyde 3-phosphate. Reaction R01641 (tktA), as in step 11 of reaction sequence 1.
(7) Sedoheptulose 7-phosphate + D-Glyceraldehyde 3-phosphate <=> D-Erythrose 4-phosphate + D-Fructose 6-phosphate. Reaction R08575 (tal), as in step 9 of reaction sequence 1.
(8) D-Erythrose 4-phosphate + D-Xylulose 5-phosphate <=> D-Fructose 6-phosphate + D-Glyceraldehyde 3-phosphate. Reaction R01067 (tktA), as in step 7 of reaction sequence 1.
(9) D-Fructose 6-phosphate <=> alpha-D-Glucose 6-phosphate. alpha-D-Glucose 6-phosphate <=> D-Fructose 6-phosphate (R13199, EC 5.3.1.9). Catalysed by glucose-6-phosphate isomerase: pgi (NSCAC_1119).
(10) alpha-D-Glucose 6-phosphate <=> beta-D-Glucose 6-phosphate (R02739, EC 5.3.1.9). Catalysed by glucose-6-phosphate isomerase: pgi.

Reaction sequence 3
(1) alpha-D-Glucose => alpha-D-Glucose 6-phosphate. ATP + alpha-D-Glucose <=> ADP + alpha-D-Glucose 6-phosphate (R01786, EC 2.7.1.2). Catalysed by glucokinase: glk (NSCAC_0941).
(2) alpha-D-Glucose 6-phosphate <=> D-Fructose 6-phosphate. Reaction R13199 (pgi), as in step 9 of reaction sequence 2.
(3) D-Fructose 6-phosphate => D-Fructose 1,6-bisphosphate. ATP + D-Fructose 6-phosphate <=> ADP + D-Fructose 1,6-bisphosphate (R00756, EC 2.7.1.11). Catalysed by ATP-dependent phosphofructokinase / diphosphate-dependent phosphofructokinase: pfp (NSCAC_1402).
(4) D-Fructose 1,6-bisphosphate <=> Glycerone phosphate + D-Glyceraldehyde 3-phosphate. Reaction R01068 (fba), as in step 5 of reaction sequence 1.
(5) Glycerone phosphate <=> D-Glyceraldehyde 3-phosphate. Reaction R01015 (tpiA), as in step 4 of reaction sequence 1.
(6) D-Glyceraldehyde 3-phosphate <=> 3-Phospho-D-glyceroyl phosphate. Reaction R01061 (gap), as in step 3 of reaction sequence 1.
(7) 3-Phospho-D-glyceroyl phosphate <=> 3-Phospho-D-glycerate. Reaction R01512 (pgk), as in step 2 of reaction sequence 1.
(8) 3-Phospho-D-glycerate <=> 2-Phospho-D-glycerate. 2-Phospho-D-glycerate <=> 3-Phospho-D-glycerate (R01518, EC 5.4.2.11). Catalysed by 2,3-bisphosphoglycerate-dependent phosphoglycerate mutase: gpmA (NSCAC_0704).
(9) 2-Phospho-D-glycerate <=> Phosphoenolpyruvate. 2-Phospho-D-glycerate <=> Phosphoenolpyruvate + H2O (R00658, EC 4.2.1.11). Catalysed by enolase 1/2/3: eno (NSCAC_0796).
(10) Phosphoenolpyruvate => Pyruvate. ATP + Pyruvate <=> ADP + Phosphoenolpyruvate (R00200, EC 2.7.1.40). Catalysed by pyruvate kinase: pykA (NSCAC_0212), pyk (NSCAC_0974).

Reaction sequence 4
(1) Glycine + Lipoylprotein <=> [Protein]-S8-aminomethyldihydrolipoyllysine + CO2 (R03425, EC 1.4.4.2). Catalysed by glycine cleavage system P protein (glycine dehydrogenase) subunit 1: gcvPA (NSCAC_1115); glycine cleavage system P protein (glycine dehydrogenase) subunit 2: gcvPB (NSCAC_0252).
(2) [Protein]-S8-aminomethyldihydrolipoyllysine + Tetrahydrofolate <=> Dihydrolipoylprotein + 5,10-Methylenetetrahydrofolate + Ammonia (R04125, EC 2.1.2.10). Catalysed by glycine cleavage system T protein (aminomethyltransferase): gcvT (NSCAC_1757).
(3) Dihydrolipoylprotein => Lipoylprotein. Dihydrolipoylprotein + NAD+ <=> Lipoylprotein + NADH + H+ (R03815, EC 1.8.1.4). Catalysed by dihydrolipoyl dehydrogenase: lpdA (NSCAC_0545).
(4) From the substrate of step 2: Glycine + Tetrahydrofolate => Ammonia + 5,10-Methylenetetrahydrofolate. Glycine + Tetrahydrofolate + NAD+ <=> 5,10-Methylenetetrahydrofolate + Ammonia + CO2 + NADH + H+ (R01221, EC 1.4.1.27). Catalysed by glycine cleavage system P protein (glycine dehydrogenase) subunit 1: gcvPA; glycine cleavage system P protein (glycine dehydrogenase) subunit 2: gcvPB; dihydrolipoyl dehydrogenase: lpdA; glycine cleavage system T protein (aminomethyltransferase): gcvT; glycine cleavage system H protein: gcvH (NSCAC_1116).

Reaction sequence 5
(1) 3-Phospho-D-glycerate => 3-Phosphonooxypyruvate. 3-Phospho-D-glycerate + NAD+ <=> 3-Phosphonooxypyruvate + NADH + H+ (R01513, EC 1.1.1.95). Catalysed by D-3-phosphoglycerate dehydrogenase / 2-oxoglutarate reductase: serA (NSCAC_0879).
(2) 3-Phosphonooxypyruvate => O-Phospho-L-serine. O-Phospho-L-serine + 2-Oxoglutarate <=> 3-Phosphonooxypyruvate + L-Glutamate (R04173, EC 2.6.1.52). Catalysed by phosphoserine aminotransferase: serC (NSCAC_0878).
(3) O-Phospho-L-serine => L-Serine. O-Phospho-L-serine + H2O <=> L-Serine + Orthophosphate (R00582, EC 3.1.3.3). Catalysed by phosphoserine phosphatase: serB (NSCAC_1281).

Reaction sequence 6
(1) Oxaloacetate + Acetyl-CoA <=> Citrate. Citrate + CoA <=> Acetyl-CoA + H2O + Oxaloacetate (R00351, EC 2.3.3.5). Catalysed by 2-methylcitrate synthase: gltA (NSCAC_1482).
(2) Citrate => Isocitrate. Citrate <=> cis-Aconitate + H2O (R01325, EC 4.2.1.3). Catalysed by aconitate hydratase A / 2-methylisocitrate dehydratase: acnA (NSCAC_0758). Then: Isocitrate <=> cis-Aconitate + H2O (R01900, EC 4.2.1.3). Catalysed by aconitate hydratase A / 2-methylisocitrate dehydratase: acnA. Alternatively: Citrate <=> Isocitrate (R01324, EC 4.2.1.3). Catalysed by aconitate hydratase A / 2-methylisocitrate dehydratase: acnA.
(3) Isocitrate => 2-Oxoglutarate. Isocitrate + NADP+ <=> Oxalosuccinate + NADPH + H+ (R01899, EC 1.1.1.42). Catalysed by isocitrate dehydrogenase: icd (NSCAC_0452). Then: Oxalosuccinate <=> 2-Oxoglutarate + CO2 (R00268, EC 1.1.1.42). Catalysed by isocitrate dehydrogenase: icd. Alternatively: Isocitrate + NADP+ <=> 2-Oxoglutarate + CO2 + NADPH + H+ (R00267, EC 1.1.1.42). Catalysed by isocitrate dehydrogenase: icd.

Reaction sequence 7 (genes listed for only part of it)
(1) D-Ribulose 1,5-bisphosphate => 2-Phosphoglycolate + 3-Phospho-D-glycerate. D-Ribulose 1,5-bisphosphate + Oxygen <=> 3-Phospho-D-glycerate + 2-Phosphoglycolate (R03140, EC 4.1.1.39). Catalysed by ribulose-bisphosphate carboxylase large chain: cbbL; ribulose-bisphosphate carboxylase small chain: cbbS.
(2) 2-Phosphoglycolate => Glycolate. Reaction R01334.
(3) Glycolate + Oxygen => Glyoxylate + Hydrogen peroxide. Reaction R00475.
(4) Hydrogen peroxide => Oxygen. Reaction R00009.
(5) From the product of step 3: Glyoxylate + L-Glutamate => 2-Oxoglutarate + Glycine. Glycine + 2-Oxoglutarate <=> Glyoxylate + L-Glutamate (R00372, EC 2.6.1.44). Catalysed by alanine-glyoxylate transaminase / serine-glyoxylate transaminase / serine-pyruvate transaminase: NSCAC_0568.
  Alternative to step 5: Glyoxylate => Glycine. L-Alanine + Glyoxylate <=> Pyruvate + Glycine (R00369, EC 2.6.1.44). Catalysed by alanine-glyoxylate transaminase / serine-glyoxylate transaminase / serine-pyruvate transaminase: NSCAC_0568.
(6) Glycine => L-Serine. 5,10-Methylenetetrahydrofolate + Glycine + H2O <=> Tetrahydrofolate + L-Serine (R00945, EC 2.1.2.1). Catalysed by glycine hydroxymethyltransferase: glyA (NSCAC_0423).
(7) L-Serine + Glyoxylate <=> Hydroxypyruvate + Glycine (R00588, EC 2.6.1.45). Catalysed by alanine-glyoxylate transaminase / serine-glyoxylate transaminase / serine-pyruvate transaminase: NSCAC_0568.
(8) Hydroxypyruvate => D-Glycerate. D-Glycerate + NAD+ <=> Hydroxypyruvate + NADH + H+ (R01388, EC 1.1.1.29). Catalysed by glycerate dehydrogenase: hprA (NSCAC_0419).
(9) D-Glycerate => 3-Phospho-D-glycerate. ATP + D-Glycerate <=> ADP + 3-Phospho-D-glycerate (R01514, EC 2.7.1.31). Catalysed by D-glycerate 3-kinase: GLYK (NSCAC_0567).
(10) From the product of step 7: Glycine => Ammonia. Reaction R01221 (gcvPA, gcvPB, lpdA, gcvT, gcvH), as in step 4 of reaction sequence 4.

Reaction sequence 8 (genes listed for only part of it)
(1) Phosphoenolpyruvate => Oxaloacetate. Orthophosphate + Oxaloacetate <=> H2O + Phosphoenolpyruvate + CO2 (R00345, EC 4.1.1.31). Catalysed by phosphoenolpyruvate carboxylase: ppc (NSCAC_1317).
(2) Oxaloacetate <=> (S)-Malate. Reaction R00343.
(3) (S)-Malate <=> Pyruvate + CO2. (S)-Malate + NADP+ <=> Pyruvate + CO2 + NADPH + H+ (R00216, EC 1.1.1.40). Catalysed by malate dehydrogenase (oxaloacetate-decarboxylating)(NADP+): NSCAC_0061.
(4) Pyruvate => Phosphoenolpyruvate. Reaction R00206.

Further reactions
  Acetyl-CoA => Malonyl-CoA. ATP + Acetyl-CoA + HCO3- <=> ADP + Orthophosphate + Malonyl-CoA (R00742, EC 6.4.1.2). Catalysed by acetyl-CoA carboxylase, biotin carboxylase subunit: accC (NSCAC_1550); acetyl-CoA carboxylase carboxyl transferase subunit alpha: accA (NSCAC_0792); acetyl-CoA carboxylase carboxyl transferase subunit beta: accD (NSCAC_1066); acetyl-CoA carboxylase biotin carboxyl carrier protein: accB (NSCAC_1549).
  Fumarate <=> (S)-Malate. (S)-Malate <=> Fumarate + H2O (R01082, EC 4.2.1.2). Catalysed by fumarate hydratase, class II: fumC (NSCAC_0890).
  Succinate <=> Succinyl-CoA. ATP + Succinate + CoA <=> ADP + Orthophosphate + Succinyl-CoA (R00405, EC 6.2.1.5). Catalysed by succinyl-CoA synthetase alpha subunit: sucD (NSCAC_1476); succinyl-CoA synthetase beta subunit: sucC (NSCAC_1477).
  CO2 <=> Formylmethanofuran. Formylmethanofuran + 2 Oxidized ferredoxin + H2O <=> Methanofuran + 2 Reduced ferredoxin + CO2 + 2 H+ (R03015, EC 1.2.7.12). Catalysed by formylmethanofuran dehydrogenase subunit A: fhcA (NSCAC_0007).
  Formylmethanofuran => 5-Formyl-5,6,7,8-tetrahydromethanopterin. Formylmethanofuran + 5,6,7,8-Tetrahydromethanopterin <=> Methanofuran + 5-Formyl-5,6,7,8-tetrahydromethanopterin (R03390, EC 2.3.1.101). Catalysed by formylmethanofuran--tetrahydromethanopterin N-formyltransferase: ffsA (NSCAC_0006).
  Acetate => Acetyl-CoA. ATP + Acetate + CoA <=> AMP + Diphosphate + Acetyl-CoA (R00235, EC 6.2.1.1). Catalysed by acetyl-CoA synthetase: acs (NSCAC_0815).
  10-Formyltetrahydrofolate => 5,10-Methenyltetrahydrofolate. 5,10-Methenyltetrahydrofolate + H2O <=> 10-Formyltetrahydrofolate + H+ (R01655, EC 3.5.4.9). Catalysed by methylenetetrahydrofolate dehydrogenase (NADP+) / methenyltetrahydrofolate cyclohydrolase: folD (NSCAC_0540).
  5,10-Methenyltetrahydrofolate => 5,10-Methylenetetrahydrofolate. 5,10-Methylenetetrahydrofolate + NADP+ <=> 5,10-Methenyltetrahydrofolate + NADPH (R01220, EC 1.5.1.5). Catalysed by methylenetetrahydrofolate dehydrogenase (NADP+) / methenyltetrahydrofolate cyclohydrolase: folD.
  5,10-Methylenetetrahydrofolate => 5-Methyltetrahydrofolate. 5-Methyltetrahydrofolate + NAD+ <=> 5,10-Methylenetetrahydrofolate + NADH + H+ (R07168, EC 1.5.1.54). Catalysed by methylenetetrahydrofolate reductase (NADH): metF (NSCAC_1530).
  L-Serine => O-Acetyl-L-serine. L-Serine + Acetyl-CoA <=> O-Acetyl-L-serine + CoA (R00586, EC 2.3.1.30). Catalysed by serine O-acetyltransferase: cysE (NSCAC_0752).
  Methane => Methanol. Methane + Hydroquinone + Oxygen <=> Methanol + Quinone + H2O (R09518, EC 1.14.18.3). Catalysed by methane monooxygenase subunit A: amoA (NSCAC_1278); methane/ammonia monooxygenase subunit B: amoB (NSCAC_1277); methane/ammonia monooxygenase subunit C: amoC (NSCAC_1280).
  D-Ribose 5-phosphate <=> 5-Phospho-alpha-D-ribose 1-diphosphate. ATP + D-Ribose 5-phosphate <=> AMP + 5-Phospho-alpha-D-ribose 1-diphosphate (R01049, EC 2.7.6.1). Catalysed by ribose-phosphate pyrophosphokinase: prs (NSCAC_1743).
  (Z)-But-2-ene-1,2,3-tricarboxylate <=> (2S,3R)-3-Hydroxybutane-1,2,3-tricarboxylate. (2S,3R)-3-Hydroxybutane-1,2,3-tricarboxylate <=> (Z)-But-2-ene-1,2,3-tricarboxylate + H2O (R04425, EC 4.2.1.99). Catalysed by aconitate hydratase A / 2-methylisocitrate dehydratase: acnA.
  Pyruvate => Acetyl-CoA. Pyruvate + CoA + NAD+ <=> Acetyl-CoA + CO2 + NADH + H+ (R00209, EC 1.2.1.104). Catalysed by pyruvate dehydrogenase E1 component: aceE (NSCAC_0543); dihydrolipoyl dehydrogenase: lpdA; pyruvate dehydrogenase E2 component (dihydrolipoyllysine-residue acetyltransferase): aceF (NSCAC_0544).
  2-Oxoglutarate => Succinyl-CoA. 2-Oxoglutarate + CoA + NAD+ <=> Succinyl-CoA + CO2 + NADH + H+ (R08549, EC 1.2.1.105). Catalysed by dihydrolipoyl dehydrogenase: lpdA.
  alpha-D-Glucose 6-phosphate <=> beta-D-Fructose 6-phosphate (R02740, EC 5.3.1.9). Catalysed by glucose-6-phosphate isomerase: pgi.
  L-Serine => Ammonia + Pyruvate. L-Serine <=> Pyruvate + Ammonia (R00220, EC 4.3.1.19). Catalysed by threonine dehydratase: CHA1 (NSCAC_1519).
  Formylmethanofuran => Formate. Formylmethanofuran + H2O <=> Formate + Methanofuran (R08060, EC 1.2.7.12). Catalysed by formylmethanofuran dehydrogenase subunit A: fhcA.
  Formaldehyde => Formate. S-Formylglutathione + H2O <=> Formate + Glutathione (R00527, EC 3.1.2.12). Catalysed by S-formylglutathione hydrolase: frmB (NSCAC_0626).
  Formaldehyde => Formate. Formaldehyde + NAD+ + H2O <=> Formate + NADH + H+ (R00604, EC 1.2.1.46). Catalysed by glutathione-independent formaldehyde dehydrogenase: fdhA (NSCAC_1161).
  Formaldehyde => Formate. S-(Hydroxymethyl)glutathione + NAD+ <=> S-Formylglutathione + NADH + H+ (R06983, EC 1.1.1.284). Catalysed by S-(hydroxymethyl)glutathione dehydrogenase / alcohol dehydrogenase: frmA (NSCAC_0625).

This pathway is Carbon metabolism - Candidatus Nitrosacidococcus tergens.
KEGG pathway ntg01200
Class: Pathway map

Carbon metabolism is the most basic aspect of life. This map presents an overall view of central carbon metabolism, where the number of carbons is shown for each compound denoted by a circle, excluding a cofactor (CoA, CoM, THF, or THMPT) that is replaced by an asterisk. The map contains carbon utilization pathways of glycolysis (map00010), pentose phosphate pathway (map00030), and citrate cycle (map00020), and six known carbon fixation pathways (map00710 and map00720) as well as some pathways of methane metabolism (map00680). The six carbon fixation pathways are: (1) reductive pentose phosphate cycle (Calvin cycle) in plants and cyanobacteria that perform oxygenic photosynthesis, (2) reductive citrate cycle in photosynthetic green sulfur bacteria and some chemolithoautotrophs, (3) 3-hydroxypropionate bi-cycle in photosynthetic green nonsulfur bacteria, two variants of 4-hydroxybutyrate pathways in Crenarchaeota called (4) hydroxypropionate-hydroxybutyrate cycle and (5) dicarboxylate-hydroxybutyrate cycle, and (6) reductive acetyl-CoA pathway in methanogenic bacteria.

Modules complete in this genome
  Serine biosynthesis, glycerate-3P => serine (M00020)
  Citrate cycle, first carbon oxidation, oxaloacetate => 2-oxoglutarate (M00010)
  Glycolysis, core module involving three-carbon compounds (M00002)
  Pentose phosphate pathway (Pentose phosphate cycle) (M00004)
  PRPP biosynthesis, ribose-5P => PRPP (M00005)
  Pentose phosphate pathway, oxidative phase, glucose-6P => ribulose-5P (M00006)
  Glycolysis (Embden-Meyerhof pathway), glucose => pyruvate (M00001)
  Pentose phosphate pathway, non-oxidative phase, fructose-6P => ribose-5P (M00007)
  Glycine cleavage system (M00621)
  Pyruvate oxidation, pyruvate => acetyl-CoA (M00307)
  Reductive pentose phosphate cycle (Calvin cycle) (M00165)
